Path2Models BMID000000142440: Nitrotoluene degradation
Organism: Helicobacter pylori Aklavik86
1 reaction and 4 genes.
The model assigns no subsystems; reactions are grouped by the KEGG pathway of their KEGG reaction, so a group may be only a fragment of its pathway. Arrows are two-way because the pipeline did not curate directions.

1. R08034 (MNXR17778_i), EC 1.12.7.2, 1.12.99.6, 1.2.7.1, 1.2.7.4, 1.2.99.2, 2.1.1.245
   2,4-Diamino-6-nitrotoluene <-> 2,4-Diamino-6-hydroxylaminotoluene  (intracellular)
   Genes: HPAKL86_05760 or HPAKL86_05765 or HPAKL86_05770 or HPAKL86_05775